Pentose phosphate pathway in Anaerococcus lactolyticus S7 1 13
Subsystem of AGORA2 Anaerococcus lactolyticus S7 1 13, a genome-scale metabolic model of Anaerococcus lactolyticus S7 1 13, version 2.01. It holds 11 reactions and 14 genes.

1. 2-Deoxy-D-ribose-5-phosphate acetaldehyde-lyase (DRPAr), EC 4.1.2.4
   2-deoxy-D-ribose 5-phosphate(2-) <-> Acetaldehyde + Glyceraldehyde 3-phosphate  (cytosol)
   Genes: HMPREF1630_RS03695 or HMPREF1630_RS05875
   MetaNetX MNXR50871

2. 2-dehydro-3-deoxy-D-gluconate-6-phosphate (EDA_R), EC 4.1.2.14
   2-Dehydro-3-deoxy-D-gluconate 6-phosphate <-> Glyceraldehyde 3-phosphate + Pyruvate  (cytosol)
   Genes: HMPREF1630_RS00165 and HMPREF1630_RS00165
   MetaNetX MNXR55318

3. Transaldolase (TALA), EC 2.2.1.2
   Glyceraldehyde 3-phosphate + Sedoheptulose 7-phosphate <-> D-Erythrose 4-phosphate + D-Fructose 6-phosphate  (cytosol)
   Genes: HMPREF1630_RS05840
   KEGG R01827; MetaNetX MNXR104715

4. Sedoheptulose 1,7-bisphosphate D-glyceraldehyde-3-phosphate-lyase (FBA3), EC 4.1.2.13
   Sedoheptulose 1,7-bisphosphate <-> Dihydroxyacetone phosphate + D-Erythrose 4-phosphate  (cytosol)
   Genes: HMPREF1630_RS07790 or HMPREF1630_RS01265
   MetaNetX MNXR2186

5. Transketolase (TKT2), EC 2.2.1.1
   D-Erythrose 4-phosphate + D-xylulose 5-phosphate(2-) <-> D-Fructose 6-phosphate + Glyceraldehyde 3-phosphate  (cytosol)
   Genes: HMPREF1630_RS05805
   KEGG R01830; MetaNetX MNXR104869

6. Transketolase (TKT1), EC 2.2.1.1
   alpha-D-Ribose 5-phosphate + D-xylulose 5-phosphate(2-) <-> Glyceraldehyde 3-phosphate + Sedoheptulose 7-phosphate  (cytosol)
   Genes: HMPREF1630_RS05805
   MetaNetX MNXR104868

7. ATPSedoheptulose 7-phosphate 1-phosphotransferase (PFK_3), EC 2.7.1.11
   ATP + Sedoheptulose 7-phosphate -> ADP + H+ + Sedoheptulose 1,7-bisphosphate  (cytosol)
   Genes: HMPREF1630_RS06695 or HMPREF1630_RS03870
   MetaNetX MNXR4174

8. Gluconate dehydratase (GLCND), EC 4.2.1.39
   D-gluconate -> 2-Dehydro-3-deoxy-D-gluconate + H2O  (cytosol)
   Genes: HMPREF1630_RS00185
   MetaNetX MNXR7637

9. Phosphoribosylpyrophosphate Synthetase (PRPPS), EC 2.7.6.1
   ATP + alpha-D-Ribose 5-phosphate <-> AMP + H+ + 5-Phospho-alpha-D-ribose 1-diphosphate  (cytosol)
   Genes: HMPREF1630_RS04650
   MetaNetX MNXR103215

10. Ribose-5-Phosphate Isomerase (RPI), EC 5.3.1.6
   alpha-D-Ribose 5-phosphate <-> D-ribulose 5-phosphate(2-)  (cytosol)
   Genes: HMPREF1630_RS04665
   MetaNetX MNXR104084

11. Ribulose 5-Phosphate 3-Epimerase (RPE), EC 5.1.3.1
   D-ribulose 5-phosphate(2-) <-> D-xylulose 5-phosphate(2-)  (cytosol)
   Genes: HMPREF1630_RS06730 or HMPREF1630_RS05845
   KEGG R01529; MetaNetX MNXR104083

Genes: HMPREF1630_RS03695, HMPREF1630_RS05875, HMPREF1630_RS00165, HMPREF1630_RS07790, HMPREF1630_RS01265, HMPREF1630_RS00185, HMPREF1630_RS06695, HMPREF1630_RS03870, HMPREF1630_RS04650, HMPREF1630_RS06730, HMPREF1630_RS05845, HMPREF1630_RS04665, HMPREF1630_RS05840, HMPREF1630_RS05805